Aminobenzoate degradation in Staphylococcus cohnii
Subsystem of 29382.24 (emmamglass/PATHGENN), a genome-scale metabolic model of Staphylococcus cohnii. It holds 5 reactions and 7 genes.
The model file names no subsystems; reactions are grouped by the subsystem or pathway that their identifiers have in BiGG, VMH, KEGG or MetaCyc, so a group may be only a fragment of its pathway.
Identifiers like scoh:BZ166_11310 are KEGG genes, often of other species, which seem to stand in for this genome's matching genes.

- Benzoyl phosphate + H2O → Benzoate + Phosphate + H+ in the cytosol. Benzoyl phosphate phosphohydrolase (EC 3.6.1.7), encoded by scoh:BZ166_11310.
- Vanillin + H2O + NAD ⇌ Vanillate + NADH + 2 H+ in the cytosol. vanillin:NAD oxidoreductase (EC 1.2.1.67), encoded by pstg:E8M01_18255.
- 4-Nitrophenyl phosphate + H2O ⇌ PNP + Phosphate in the cytosol. 4-Nitrophenylphosphatase (EC 3.1.3.1, 3.1.3.2, 3.1.3.41), encoded by bts:Btus_0507 or scoh:BZ166_01170.
- Benzamide + H2O → NH3 + Benzoate in the cytosol. Acylamide aminohydrolase (EC 3.5.1.4), encoded by vei:Veis_0353 or lagg:B0E33_10030.
- o-Nitrobenzoate + 2 NADPH + 2 H+ ⇌ o-Hydroxylaminobenzoate + H2O + 2 NADP in the cytosol. rxn07541 (EC 1.7.1.-), encoded by ag:BAF56676.